# Nucleotide metabolism - Ottowia oryzae
KEGG pathway otk01232
Organism: Ottowia oryzae (Prokaryotes > Bacteria > Betaproteobacteria > Ottowia)
Projected from a reference pathway through KEGG orthologs, so not all of it need apply to this organism.
Class: Pathway map

Deoxyribonucleotide biosynthesis, ADP/GDP/CDP/UDP => dATP/dGTP/dCTP/dUTP (module M00053, complete in this genome):
Step 1: ADP => dADP. dADP + Thioredoxin disulfide + H2O <=> Thioredoxin + ADP (R02017, EC 1.17.4.1). Catalysed by ribonucleoside-diphosphate reductase alpha chain: C6570_06745, C6570_07755; ribonucleoside-diphosphate reductase beta chain: C6570_06740.
Step 2: dADP <=> dATP. ATP + dADP <=> ADP + dATP (R01137, EC 2.7.4.6). Catalysed by nucleoside-diphosphate kinase: C6570_13475.
Step 3: New starting compound: GDP => dGDP. dGDP + Thioredoxin disulfide + H2O <=> GDP + Thioredoxin (R02019, EC 1.17.4.1). Catalysed by ribonucleoside-diphosphate reductase alpha chain: C6570_06745, C6570_07755; ribonucleoside-diphosphate reductase beta chain: C6570_06740.
Step 4: dGDP <=> dGTP. ATP + dGDP <=> ADP + dGTP (R01857, EC 2.7.4.6). Catalysed by nucleoside-diphosphate kinase: C6570_13475.
Step 5: New starting compound: CDP => dCDP. dCDP + Thioredoxin disulfide + H2O <=> Thioredoxin + CDP (R02024, EC 1.17.4.1). Catalysed by ribonucleoside-diphosphate reductase alpha chain: C6570_06745, C6570_07755; ribonucleoside-diphosphate reductase beta chain: C6570_06740.
Step 6: dCDP <=> dCTP. ATP + dCDP <=> ADP + dCTP (R02326, EC 2.7.4.6). Catalysed by nucleoside-diphosphate kinase: C6570_13475.
Step 7: New starting compound: UDP <=> dUDP. dUDP + Thioredoxin disulfide + H2O <=> Thioredoxin + UDP (R02018, EC 1.17.4.1). Catalysed by ribonucleoside-diphosphate reductase alpha chain: C6570_06745, C6570_07755; ribonucleoside-diphosphate reductase beta chain: C6570_06740.
Step 8: dUDP <=> dUTP. ATP + dUDP <=> ADP + dUTP (R02331, EC 2.7.4.6). Catalysed by nucleoside-diphosphate kinase: C6570_13475.

Pyrimidine deoxyribonucleotide biosynthesis, UDP => dTTP (module M00938, complete in this genome):
Step 1: UDP <=> dUDP. Reaction R02018 (C6570_06745, C6570_07755, C6570_06740), as in step 7 of module M00053.
Step 2: dUDP <=> dUTP. Reaction R02331 (C6570_13475), as in step 8 of module M00053.
Step 3: dUTP => dUMP. dUTP + H2O <=> dUMP + Diphosphate (R02100, EC 3.6.1.23). Catalysed by dUTP diphosphatase: C6570_12495.
Step 4: dUMP => dTMP. dUMP + 5,10-Methylenetetrahydrofolate <=> Dihydrofolate + dTMP (R02101, EC 2.1.1.45). Catalysed by thymidylate synthase: C6570_07250.
Step 5: dTMP => dTDP. ATP + dTMP <=> ADP + dTDP (R02094, EC 2.7.4.9). Catalysed by dTMP kinase: C6570_11635.
Step 6: dTDP <=> dTTP. ATP + dTDP <=> ADP + dTTP (R02093, EC 2.7.4.6). Catalysed by nucleoside-diphosphate kinase: C6570_13475.

Guanine ribonucleotide biosynthesis, IMP => GDP,GTP (module M00050, complete in this genome):
Step 1: IMP => Xanthosine 5'-phosphate. IMP + NAD+ + H2O <=> Xanthosine 5'-phosphate + NADH + H+ (R01130, EC 1.1.1.205). Catalysed by IMP dehydrogenase: C6570_12060.
Step 2: Xanthosine 5'-phosphate => GMP. ATP + Xanthosine 5'-phosphate + Ammonia <=> AMP + Diphosphate + GMP (R01230, EC 6.3.5.2). Catalysed by GMP synthase (glutamine-hydrolysing): C6570_11460. Alternatively: ATP + Xanthosine 5'-phosphate + L-Glutamine + H2O <=> AMP + Diphosphate + GMP + L-Glutamate (R01231, EC 6.3.5.2). Catalysed by GMP synthase (glutamine-hydrolysing): C6570_11460.
Step 3: GMP <=> GDP. ATP + GMP <=> ADP + GDP (R00332, EC 2.7.4.8). Catalysed by guanylate kinase: C6570_09840.
Step 4: GDP <=> GTP. ATP + GDP <=> ADP + GTP (R00330, EC 2.7.4.6). Catalysed by nucleoside-diphosphate kinase: C6570_13475.

Pyrimidine ribonucleotide biosynthesis, UMP => UDP/UTP,CDP/CTP (module M00052, complete in this genome):
Step 1: UMP <=> UDP. ATP + UMP <=> ADP + UDP (R00158, EC 2.7.4.22). Catalysed by uridylate kinase: C6570_14065.
Step 2: UDP <=> UTP. ATP + UDP <=> ADP + UTP (R00156, EC 2.7.4.6). Catalysed by nucleoside-diphosphate kinase: C6570_13475.
Step 3: UTP => CTP. ATP + UTP + Ammonia <=> ADP + Orthophosphate + CTP (R00571, EC 6.3.4.2). Catalysed by CTP synthase: pyrG (C6570_12505). Alternatively: ATP + UTP + L-Glutamine + H2O <=> ADP + Orthophosphate + CTP + L-Glutamate (R00573, EC 6.3.4.2). Catalysed by CTP synthase: pyrG.
Step 4: CTP <=> CDP. ATP + CDP <=> ADP + CTP (R00570, EC 2.7.4.6). Catalysed by nucleoside-diphosphate kinase: C6570_13475.

Adenine ribonucleotide degradation, AMP => Urate (module M00958, complete in this genome):
Step 1: AMP => IMP. Reaction R00181. No gene is listed for this step.
Step 2: IMP => Inosine. IMP + H2O <=> Inosine + Orthophosphate (R01126, EC 3.1.3.5). Catalysed by 5'-nucleotidase: C6570_07620; 5'/3'-nucleotidase: C6570_12410; 5'-nucleotidase / UDP-sugar diphosphatase: C6570_07135.
Step 3: From the substrate of step 1: AMP => Adenosine. AMP + H2O <=> Adenosine + Orthophosphate (R00183, EC 3.1.3.5). Catalysed by 5'-nucleotidase: C6570_07620; 5'/3'-nucleotidase: C6570_12410; 5'-nucleotidase / UDP-sugar diphosphatase: C6570_07135.
Step 4: Adenosine => Inosine. Adenosine + H2O <=> Inosine + Ammonia (R01560, EC 3.5.4.4). Catalysed by purine-nucleoside/S-methyl-5'-thioadenosine phosphorylase / adenosine deaminase: pgeF (C6570_10375).
Step 5: Inosine <=> Hypoxanthine. Inosine + Orthophosphate <=> Hypoxanthine + alpha-D-Ribose 1-phosphate (R01863, EC 2.4.2.1). Catalysed by purine-nucleoside/S-methyl-5'-thioadenosine phosphorylase / adenosine deaminase: pgeF; purine/pyrimidine-nucleoside phosphorylase: C6570_09275.
Step 6: Hypoxanthine => Xanthine. Hypoxanthine + NAD+ + H2O <=> Xanthine + NADH + H+ (R01768, EC 1.17.1.4). Catalysed by xanthine dehydrogenase small subunit: xdhA (C6570_17130); xanthine dehydrogenase large subunit: xdhB (C6570_17120).
Step 7: Xanthine => Urate. Xanthine + NAD+ + H2O <=> Urate + NADH + H+ (R02103, EC 1.17.1.4). Catalysed by xanthine dehydrogenase small subunit: xdhA; xanthine dehydrogenase large subunit: xdhB.

Adenine ribonucleotide biosynthesis, IMP => ADP,ATP (module M00049, complete in this genome):
Step 1: IMP => N6-(1,2-Dicarboxyethyl)-AMP. GTP + IMP + L-Aspartate <=> GDP + Orthophosphate + N6-(1,2-Dicarboxyethyl)-AMP (R01135, EC 6.3.4.4). Catalysed by adenylosuccinate synthase: C6570_13400.
Step 2: N6-(1,2-Dicarboxyethyl)-AMP => AMP. N6-(1,2-Dicarboxyethyl)-AMP <=> Fumarate + AMP (R01083, EC 4.3.2.2). Catalysed by adenylosuccinate lyase: C6570_03580.
Step 3: AMP <=> ADP. ATP + AMP <=> 2 ADP (R00127, EC 2.7.4.3). Catalysed by adenylate kinase: C6570_16200.
Step 4: ADP <=> ATP. ATP + NDP <=> ADP + Nucleoside triphosphate (R00331, EC 2.7.4.6). Catalysed by nucleoside-diphosphate kinase: C6570_13475.

Guanine ribonucleotide degradation, GMP => Urate (module M00959, complete in this genome):
Step 1: GMP => Guanosine. GMP + H2O <=> Guanosine + Orthophosphate (R01227, EC 3.1.3.5). Catalysed by 5'-nucleotidase: C6570_07620; 5'/3'-nucleotidase: C6570_12410; 5'-nucleotidase / UDP-sugar diphosphatase: C6570_07135.
Step 2: Guanosine <=> Guanine. Guanosine + Orthophosphate <=> Guanine + alpha-D-Ribose 1-phosphate (R02147, EC 2.4.2.1). Catalysed by purine-nucleoside/S-methyl-5'-thioadenosine phosphorylase / adenosine deaminase: pgeF; purine/pyrimidine-nucleoside phosphorylase: C6570_09275.
Step 3: Guanine => Xanthine. Guanine + H2O <=> Xanthine + Ammonia (R01676, EC 3.5.4.3). Catalysed by guanine deaminase: C6570_17190.
Step 4: Xanthine => Urate. Reaction R02103 (xdhA, xdhB), as in step 7 of module M00958.

Further reactions:
  AMP => Adenine. AMP + H2O <=> Adenine + D-Ribose 5-phosphate (R00182, EC 3.2.2.4). Catalysed by AMP nucleosidase: C6570_00995.
  Adenine <=> AMP. AMP + Diphosphate <=> Adenine + 5-Phospho-alpha-D-ribose 1-diphosphate (R00190, EC 2.4.2.7). Catalysed by adenine phosphoribosyltransferase: C6570_04430.
  Adenine => Hypoxanthine. Adenine + H2O <=> Hypoxanthine + Ammonia (R01244, EC 3.5.4.2). Catalysed by adenine deaminase: C6570_17180.
  GMP => IMP. IMP + Ammonia + NADP+ <=> GMP + NADPH + H+ (R01134, EC 1.7.1.7). Catalysed by GMP reductase: C6570_09125.
  dGTP => Deoxyguanosine. dGTP + H2O <=> Deoxyguanosine + Triphosphate (R01856, EC 3.1.5.1). Catalysed by dGTPase: C6570_16890.
  dGMP => Deoxyguanosine. dGMP + H2O <=> Deoxyguanosine + Orthophosphate (R01968, EC 3.1.3.5). Catalysed by 5'-nucleotidase: C6570_07620; 5'/3'-nucleotidase: C6570_12410; 5'-nucleotidase / UDP-sugar diphosphatase: C6570_07135.
  dGMP <=> dGDP. ATP + dGMP <=> ADP + dGDP (R02090, EC 2.7.4.8). Catalysed by guanylate kinase: C6570_09840.
  Cytosine => Uracil. Cytosine + H2O <=> Uracil + Ammonia (R00974, EC 3.5.4.1). Catalysed by cytosine/creatinine deaminase: C6570_05155, C6570_07030.
  Uracil => UMP. UMP + Diphosphate <=> Uracil + 5-Phospho-alpha-D-ribose 1-diphosphate (R00966, EC 2.4.2.9). Catalysed by uracil phosphoribosyltransferase: C6570_05125, C6570_13790; pyrimidine operon attenuation protein / uracil phosphoribosyltransferase: C6570_06880.
  UMP => Uridine. UMP + H2O <=> Uridine + Orthophosphate (R00963, EC 3.1.3.5). Catalysed by 5'-nucleotidase: C6570_07620; 5'/3'-nucleotidase: C6570_12410; 5'-nucleotidase / UDP-sugar diphosphatase: C6570_07135.
  Uridine <=> Uracil. Uridine + Orthophosphate <=> Uracil + alpha-D-Ribose 1-phosphate (R01876, EC 2.4.2.2). Catalysed by purine/pyrimidine-nucleoside phosphorylase: C6570_09275.
  CMP => Cytidine. CMP + H2O <=> Cytidine + Orthophosphate (R00511, EC 3.1.3.5). Catalysed by 5'-nucleotidase: C6570_07620; 5'/3'-nucleotidase: C6570_12410; 5'-nucleotidase / UDP-sugar diphosphatase: C6570_07135.
  Cytidine <=> Cytosine. Cytidine + Orthophosphate <=> Cytosine + alpha-D-Ribose 1-phosphate (R02296, EC 2.4.2.2). Catalysed by purine/pyrimidine-nucleoside phosphorylase: C6570_09275.
  dUMP => dUDP. ATP + dUMP <=> ADP + dUDP (R02098, EC 2.7.4.9). Catalysed by dTMP kinase: C6570_11635.
  dUMP => Deoxyuridine. dUMP + H2O <=> Deoxyuridine + Orthophosphate (R02102, EC 3.1.3.5). Catalysed by 5'-nucleotidase: C6570_07620; 5'/3'-nucleotidase: C6570_12410; 5'-nucleotidase / UDP-sugar diphosphatase: C6570_07135.
  dCMP => Deoxycytidine. dCMP + H2O <=> Deoxycytidine + Orthophosphate (R01664, EC 3.1.3.5). Catalysed by 5'-nucleotidase: C6570_07620; 5'/3'-nucleotidase: C6570_12410; 5'-nucleotidase / UDP-sugar diphosphatase: C6570_07135.
  dCTP => dUTP. dCTP + H2O <=> dUTP + Ammonia (R02325, EC 3.5.4.13). Catalysed by dCTP deaminase: C6570_17195.
  dTMP => Thymidine. dTMP + H2O <=> Thymidine + Orthophosphate (R01569, EC 3.1.3.5). Catalysed by 5'-nucleotidase: C6570_07620; 5'/3'-nucleotidase: C6570_12410; 5'-nucleotidase / UDP-sugar diphosphatase: C6570_07135.
  Thymidine <=> Thymine. Thymidine + Orthophosphate <=> Thymine + 2-Deoxy-D-ribose 1-phosphate (R01570, EC 2.4.2.2). Catalysed by purine/pyrimidine-nucleoside phosphorylase: C6570_09275.
  dTTP => dTMP. dTTP + H2O <=> dTMP + Diphosphate (R11323, EC 3.6.1.-). Catalysed by nucleoside triphosphate pyrophosphatase: C6570_13715.
  Adenosine <=> AMP. ATP + Adenosine <=> ADP + AMP (R00185, EC 2.7.1.20). Catalysed by adenosine kinase: C6570_06730.
  Adenosine <=> Adenine. Adenosine + Orthophosphate <=> Adenine + alpha-D-Ribose 1-phosphate (R01561, EC 2.4.2.1). Catalysed by purine-nucleoside/S-methyl-5'-thioadenosine phosphorylase / adenosine deaminase: pgeF; purine/pyrimidine-nucleoside phosphorylase: C6570_09275.
  Xanthosine 5'-phosphate => Xanthosine. Xanthosine 5'-phosphate + H2O <=> Xanthosine + Orthophosphate (R02719, EC 3.1.3.5). Catalysed by 5'-nucleotidase: C6570_07620; 5'/3'-nucleotidase: C6570_12410; 5'-nucleotidase / UDP-sugar diphosphatase: C6570_07135.
  Xanthosine <=> Xanthine. Xanthosine + Orthophosphate <=> Xanthine + alpha-D-Ribose 1-phosphate (R02297, EC 2.4.2.1). Catalysed by purine/pyrimidine-nucleoside phosphorylase: C6570_09275.
  UTP => UMP. UTP + H2O <=> UMP + Diphosphate (R00662, EC 3.6.1.-). Catalysed by nucleoside triphosphate pyrophosphatase: C6570_13715.
  CTP => CMP. CTP + H2O <=> CMP + Diphosphate (R00515, EC 3.6.1.-). Catalysed by nucleoside triphosphate pyrophosphatase: C6570_13715.
  XTP => Xanthosine 5'-phosphate. XTP + H2O <=> Xanthosine 5'-phosphate + Diphosphate (R02720, EC 3.6.1.66). Catalysed by XTP/dITP diphosphohydrolase: C6570_08080, rdgB (C6570_10260).
  dIDP <=> dITP. ATP + dIDP <=> ADP + dITP (R03530, EC 2.7.4.6). Catalysed by nucleoside-diphosphate kinase: C6570_13475.
  dITP => 2'-Deoxyinosine 5'-phosphate. dITP + H2O <=> 2'-Deoxyinosine 5'-phosphate + Diphosphate (R03531, EC 3.6.1.66). Catalysed by XTP/dITP diphosphohydrolase: C6570_08080, rdgB.
  2'-Deoxyinosine 5'-phosphate => Deoxyinosine. 2'-Deoxyinosine 5'-phosphate + H2O <=> Deoxyinosine + Orthophosphate (R12958, EC 3.1.3.5). Catalysed by 5'-nucleotidase: C6570_07620; 5'/3'-nucleotidase: C6570_12410; 5'-nucleotidase / UDP-sugar diphosphatase: C6570_07135.
  IDP <=> ITP. ATP + IDP <=> ADP + ITP (R00722, EC 2.7.4.6). Catalysed by nucleoside-diphosphate kinase: C6570_13475.
  dAMP <=> dADP. ATP + dAMP <=> ADP + dADP (R01547, EC 2.7.4.3). Catalysed by adenylate kinase: C6570_16200.
  dAMP => Deoxyadenosine. dAMP + H2O <=> Deoxyadenosine + Orthophosphate (R02088, EC 3.1.3.5). Catalysed by 5'-nucleotidase: C6570_07620; 5'/3'-nucleotidase: C6570_12410; 5'-nucleotidase / UDP-sugar diphosphatase: C6570_07135.

Modules complete in this genome:
  Adenine ribonucleotide biosynthesis, IMP => ADP,ATP (M00049)
  Guanine ribonucleotide biosynthesis, IMP => GDP,GTP (M00050)
  Pyrimidine ribonucleotide biosynthesis, UMP => UDP/UTP,CDP/CTP (M00052)
  Deoxyribonucleotide biosynthesis, ADP/GDP/CDP/UDP => dATP/dGTP/dCTP/dUTP (M00053)
  Pyrimidine deoxyribonucleotide biosynthesis, UDP => dTTP (M00938)
  Guanine ribonucleotide degradation, GMP => Urate (M00959)
  Adenine ribonucleotide degradation, AMP => Urate (M00958)
